Fatty Acid Degradation in Arthrobacter sp. FB24
Subsystem of Arthrobacter_sp._FB24_SEED_model (yw595/SEED), a genome-scale metabolic model of Arthrobacter sp. FB24. It holds 5 reactions and 16 genes.
The model file names no subsystems; reactions are grouped by the subsystem or pathway that their identifiers have in BiGG, VMH, KEGG or MetaCyc, so a group may be only a fragment of its pathway.

- NAD + (S)-3-Hydroxybutyryl-CoA ⇌ NADH + H+ + Acetoacetyl-CoA in the cytosol. (S)-3-Hydroxybutanoyl-CoA:NAD+ oxidoreductase (EC 1.1.1.35), encoded by (peg.2015) or (peg.1231).
- 2 Acetyl-CoA ⇌ CoA + Acetoacetyl-CoA in the cytosol. Acetyl-CoA:acetyl-CoA C-acetyltransferase (EC 2.3.1.9), encoded by (peg.3377) or (peg.4508) or (peg.3665) or (peg.1508) or (peg.2510) or (peg.2476) or (peg.3377) or (peg.4508) or (peg.2510) or (peg.2476) or (peg.2016) or (peg.3665) or (peg.1508) or (peg.829).
- (S)-3-Hydroxybutyryl-CoA ⇌ (R)-3-Hydroxybutanoyl-CoA in the cytosol. (S)-3-Hydroxybutanoyl-CoA 3-epimerase (EC 5.1.2.3), encoded by peg.2015.
- (S)-3-Hydroxybutyryl-CoA ⇌ H2O + Crotonyl-CoA in the cytosol. (S)-3-Hydroxybutanoyl-CoA hydro-lyase (EC 4.2.1.17), encoded by (peg.2218) or (peg.2015) or (peg.772) or (peg.1425) or (peg.3608) or (peg.3664).
- FAD + Butyryl-CoA ⇌ Crotonyl-CoA + FADH2 in the cytosol. Butanoyl-CoA:oxygen 2-oxidoreductase (EC 1.3.3.6), encoded by peg.1742.